One subsystem of Model Exported from COBRA Toolbox (hongzhonglu/yeast_GEM_multi_omics_analysis), a genome-scale metabolic model of Saccharomyces cerevisiae S288C: 7 reactions and 7 genes.

reaction | equation | compartment | EC | gene rule | PMID
mannose-1-phosphate guanylyltransferase | D-mannose 1-phosphate + GTP + H+ -> diphosphate + GDP-alpha-D-mannose | cytoplasm | - | PSA1 | -
phosphomannomutase | D-mannose 1-phosphate <-> D-mannose 6-phosphate | cytoplasm | - | SEC53 | -
mannose-6-phosphate isomerase | D-mannose 6-phosphate <-> D-fructose 6-phosphate | cytoplasm | - | PMI40 | -
fructose-1-phosphate kinase | ATP + D-fructose 1-phosphate -> ADP + D-fructose 1,6-bisphosphate + H+ | cytoplasm | - | - | -
ATP:D-fructose-6-phosphate 2-phosphotransferase | ATP + beta-D-Fructose 6-phosphate -> ADP + beta-D-fructose 2,6-bisphosphate + H+ | cytoplasm | - | YLR345W | -
fructose-2,6-bisphosphate 2-phosphatase | beta-D-fructose 2,6-bisphosphate + H2O -> D-fructose 6-phosphate + phosphate | cytoplasm | - | YLR345W or FBP26 | -
D-glyceraldehyde kinase | ATP + D-glyceraldehyde -> ADP + glyceraldehyde 3-phosphate + H+ | cytoplasm | - | DAK1 or DAK2 | -

Genes: YLR345W, FBP26, PSA1, PMI40, SEC53, DAK1, DAK2

Subsystem: Fructose and mannose metabolism